# RNA degradation - Mesorhizobium sp. ANAO-SY3R2
KEGG pathway mess03018
Organism: Mesorhizobium sp. ANAO-SY3R2 (Prokaryotes > Bacteria > Alphaproteobacteria > Mesorhizobium)
Derived from the reference map by orthology, which does not show that the pathway is active here.
Class: Genetic Information Processing > Folding, sorting and degradation

Genes
  ABSY17_25620: RNA pyrophosphohydrolase [K08311; EC 3.6.1.-]
  ABSY17_14305: Rne/Rng family ribonuclease [K08300; EC 3.1.26.12]
  eno (ABSY17_12660): (GenBank) phosphopyruvate hydratase [K01689; EC 4.2.1.11]
  pnp (ABSY17_21180): (GenBank) polyribonucleotide nucleotidyltransferase [K00962; EC 2.7.7.8]
  ABSY17_14395: DEAD/DEAH box helicase [K11927; EC 5.6.2.7]
  rnr (ABSY17_12335): (GenBank) ribonuclease R [K12573; EC 3.1.13.1]
  ABSY17_08885: DEAD/DEAH box helicase [K05592; EC 5.6.2.7]
  recQ (ABSY17_00680): (GenBank) DNA helicase RecQ [K03654; EC 5.6.2.4]
  rho (ABSY17_23980): (GenBank) transcription termination factor Rho [K03628]
  ABSY17_11200: ribonuclease J [K12574; EC 3.1.-.-]
  dnaK (ABSY17_16870): (GenBank) molecular chaperone DnaK [K04043]
  dnaK (ABSY17_23650): (GenBank) molecular chaperone DnaK [K04043]
  groL (ABSY17_01785): (GenBank) chaperonin GroEL [K04077; EC 5.6.1.7]
  groL (ABSY17_17245): (GenBank) chaperonin GroEL [K04077; EC 5.6.1.7]
  hfq (ABSY17_12755): (GenBank) RNA chaperone Hfq [K03666]
  ABSY17_17285: RNA degradosome polyphosphate kinase [K00937; EC 2.7.4.1]
  ppk2 (ABSY17_04320): (GenBank) polyphosphate kinase 2 [K22468; EC 2.7.4.34]
  ppk2 (ABSY17_20110): (GenBank) polyphosphate kinase 2 [K22468; EC 2.7.4.34]
  ABSY17_08865: CCA tRNA nucleotidyltransferase [K00970; EC 2.7.7.19]
